UDP-alpha-D-glucose biosynthesis I in an organism or community that the file does not name
Subsystem of GCA_014131695.1 (dienerlab/2026_strain_course), a genome-scale metabolic model of an organism or community that the file does not name. It holds 7 reactions and 3 genes.

1. UTP:alpha-D-glucose-1-phosphate uridylyltransferase (rxn00213_c0), EC 2.7.7.64, 2.7.7.9
   UTP + Glucose-1-phosphate <-> PPi + UDP-glucose  (cytosol)
   Genes: CP036346_1_1278

2. alpha-D-Glucose 1-phosphate 1,6-phosphomutase (rxn00704_c0), EC 5.4.2.2
   Glucose-1-phosphate <-> D-glucose-6-phosphate  (cytosol)
   Genes: CP036346_1_2139

3. D-Ribose 1,5-phosphomutase (rxn00778_c0), EC 5.4.2.2
   Ribose 1-phosphate <-> ribose-5-phosphate  (cytosol)
   Genes: CP036346_1_1524 or CP036346_1_2139

4. alpha-D-Hexose 1-phosphate 1,6-phosphomutase (rxn02379_c0), EC 5.4.2.2
   alpha-D-Hexose 1-phosphate <-> alpha-D-Hexose 6-phosphate  (cytosol)
   Genes: CP036346_1_2139

5. UTP:beta-L-arabinose-1-phosphate uridylyltransferase (rxn06306_c0), EC 2.7.7.64, 2.7.7.9
   UTP + beta-L-Arabinose 1-phosphate <-> PPi + UDP-L-arabinose  (cytosol)
   Genes: CP036346_1_1278

6. alpha-D-glucose 1,6-phosphomutase (rxn12204_c0), EC 5.4.2.2
   Glucose-1-phosphate <-> beta-D-Glucose 6-phosphate  (cytosol)
   Genes: CP036346_1_2139

7. D-Ribose 1,5-phosphomutase (rxn15115_c0), EC 5.4.2.2
   Ribose 1-phosphate <-> alpha-D-Ribose 5-phosphate  (cytosol)
   Genes: CP036346_1_1524 or CP036346_1_2139

Genes: CP036346_1_1278, CP036346_1_2139, CP036346_1_1524